One subsystem of BovataMiyake (maureencarey/paradigm), a genome-scale metabolic model of an organism or community that the file does not name: 4 reactions and 2 genes.
The model file names no subsystems; reactions are grouped by the subsystem or pathway that their identifiers have in BiGG, VMH, KEGG or MetaCyc, so a group may be only a fragment of its pathway.

1. S Adenosyl L methionine reversible transport  mitochondrial
   S-Adenosyl-L-methionine [cytosol] => S-Adenosyl-L-methionine [mitochondrion]
   Genes: BOVATA_014140-t37_1-p1
   MetaNetX MNXR95809

2. Thiamine diphosphate transport  mitochondria
   Thiamine diphosphate [cytosol] => Thiamine diphosphate [mitochondrion]
   Genes: BOVATA_014140-t37_1-p1
   MetaNetX MNXR104824

3. Glutamate transport  uniporter   mitochondrial
   L-Glutamate [cytosol] => L-Glutamate [mitochondrion]
   Genes: BOVATA_029730-t37_1-p1
   MetaNetX MNXR100301

4. CoA transporter  mitochondrial   irreversible
   Coenzyme A [cytosol] => Coenzyme A [mitochondrion]
   Genes: BOVATA_014140-t37_1-p1
   MetaNetX MNXR96815

Genes: BOVATA_014140-t37_1-p1, BOVATA_029730-t37_1-p1

Subsystem: Transport, Mitochondrial